A KEGG organism pathway
Organism: Dyella thiooxydans (Prokaryotes > Bacteria > other Gammaproteobacteria > Dyella)
Derived from the reference map by orthology, which does not show that the pathway is active here.

## Reactions
2-Hydroxymuconate <=> gamma-Oxalocrotonate (R03966, EC 5.3.2.6). Catalysed by 4-oxalocrotonate tautomerase: ATSB10_27800.
2-Hydroxy-5-methyl-cis,cis-muconate <=> 2-Oxo-5-methyl-cis-muconate (R05389, EC 5.3.2.6). Catalysed by 4-oxalocrotonate tautomerase: ATSB10_27800.
trans-Cinnamate => cis-3-(3-Carboxyethenyl)-3,5-cyclohexadiene-1,2-diol. trans-Cinnamate + Oxygen + NADH + H+ <=> cis-3-(3-Carboxyethenyl)-3,5-cyclohexadiene-1,2-diol + NAD+ (R06783, EC 1.14.12.19). Catalysed by 3-phenylpropionate/trans-cinnamate dioxygenase ferredoxin component: ATSB10_17600.
2-Carboxy-2,5-dihydro-5-oxofuran-2-acetate => 2-Oxo-2,3-dihydrofuran-5-acetate. 2-Carboxy-2,5-dihydro-5-oxofuran-2-acetate <=> 2-Oxo-2,3-dihydrofuran-5-acetate + CO2 (R03470, EC 4.1.1.44). Catalysed by 4-carboxymuconolactone decarboxylase: ATSB10_04080.
6-Hydroxyhexanoic acid => Adipate semialdehyde. 6-Hydroxyhexanoic acid + NADP+ <=> Adipate semialdehyde + NADPH + H+ (R05231, EC 1.1.1.2). Catalysed by alcohol dehydrogenase (NADP+): ATSB10_10110.
Phenylpropanoate => cis-3-(Carboxy-ethyl)-3,5-cyclo-hexadiene-1,2-diol. Phenylpropanoate + Oxygen + NADH + H+ <=> cis-3-(Carboxy-ethyl)-3,5-cyclo-hexadiene-1,2-diol + NAD+ (R06782, EC 1.14.12.19). Catalysed by 3-phenylpropionate/trans-cinnamate dioxygenase ferredoxin component: ATSB10_17600.
1-Hydroxymethylnaphthalene => 1-Naphthaldehyde. 1-Hydroxymethylnaphthalene + NAD+ <=> 1-Naphthaldehyde + NADH + H+ (R06917, EC 1.1.1.1). Catalysed by S-(hydroxymethyl)glutathione dehydrogenase / alcohol dehydrogenase: ATSB10_32690; alcohol dehydrogenase, propanol-preferring: ATSB10_10310.
(2-Naphthyl)methanol => 2-Naphthaldehyde. (2-Naphthyl)methanol + NAD+ <=> 2-Naphthaldehyde + NADH + H+ (R06927, EC 1.1.1.1). Catalysed by S-(hydroxymethyl)glutathione dehydrogenase / alcohol dehydrogenase: ATSB10_32690; alcohol dehydrogenase, propanol-preferring: ATSB10_10310.

This pathway is Degradation of aromatic compounds - Dyella thiooxydans.
KEGG pathway dtx01220
Class: Pathway map

Microorganisms are known to be capable of degrading diverse chemical substances including man-made chemicals in the environment that are mostly aromatic compounds. This diagram illustrates combination patterns of reaction modules for biodegradation of aromatic compounds, consisting of three main types of ring dihydroxylation modules, followed by meta- or ortho-cleavage modules, together with an optional preprocessing module for converting methyl group to carboxyl group on the aromatic ring.
